Pathway: 2-Oxocarboxylic acid metabolism - Lactobacillus helveticus DPC 4571
KEGG pathway lhe01210
Organism: Lactobacillus helveticus DPC 4571 (Prokaryotes > Bacteria > Bacilli > Lactobacillus)
The steps and any description are KEGG's general ones. This genome's genes are matched to them by orthology.
Class: Pathway map

[Reactions]
  3-Methyl-2-oxobutanoic acid <=> L-Valine. L-Valine + 2-Oxoglutarate <=> 3-Methyl-2-oxobutanoic acid + L-Glutamate (R01214, EC 2.6.1.42). Catalysed by branched-chain amino acid aminotransferase: lhv_1426.
  (S)-3-Methyl-2-oxopentanoic acid <=> L-Isoleucine. L-Isoleucine + 2-Oxoglutarate <=> (S)-3-Methyl-2-oxopentanoic acid + L-Glutamate (R02199, EC 2.6.1.42). Catalysed by branched-chain amino acid aminotransferase: lhv_1426.
  L-Aspartate => 4-Phospho-L-aspartate. ATP + L-Aspartate <=> ADP + 4-Phospho-L-aspartate (R00480, EC 2.7.2.4). Catalysed by aspartate kinase: lhv_0904.
  4-Phospho-L-aspartate => L-Aspartate 4-semialdehyde. L-Aspartate 4-semialdehyde + Orthophosphate + NADP+ <=> 4-Phospho-L-aspartate + NADPH + H+ (R02291, EC 1.2.1.11). Catalysed by aspartate-semialdehyde dehydrogenase: lhv_0911.
  2-Oxobutanoate <=> (S)-2-Aminobutanoate. (S)-2-Aminobutanoate + 2-Oxoglutarate <=> 2-Oxobutanoate + L-Glutamate (R10991, EC 2.6.1.42). Catalysed by branched-chain amino acid aminotransferase: lhv_1426.
  4-Methyl-2-oxopentanoate <=> L-Leucine. L-Leucine + 2-Oxoglutarate <=> 4-Methyl-2-oxopentanoate + L-Glutamate (R01090, EC 2.6.1.42). Catalysed by branched-chain amino acid aminotransferase: lhv_1426.
  Links 2-Oxo-5-methylthiopentanoic acid and Homomethionine. 2-Oxo-5-methylthiopentanoic acid + L-Amino acid <=> Homomethionine + 2-Oxo acid (R08622, EC 2.6.1.-). Catalysed by branched-chain amino acid aminotransferase: lhv_1426.
  Links 2-Oxo-6-methylthiohexanoic acid and Dihomomethionine. 2-Oxo-6-methylthiohexanoic acid + L-Amino acid <=> Dihomomethionine + 2-Oxo acid (R08626, EC 2.6.1.-). Catalysed by branched-chain amino acid aminotransferase: lhv_1426.
